MetaCyc:5-deoxystrigol biosynthesis in an organism or community that the file does not name
Subsystem of Model Exported from COBRA Toolbox (emilpaulitz/PCM), a genome-scale metabolic model of an organism or community that the file does not name. It holds 6 reactions and 3 genes.

reaction | equation | compartment | EC | gene rule | PMID
R10282: beta-carotene 9-cis-all-trans isomerase | beta-Carotene + 136.574 prot_Q7XA78 => 9-cis-beta-Carotene | chloroplast | 5.2.1.14 | At1g03055 | -
R10282_REV: beta-carotene 9-cis-all-trans isomerase (reversible) | 9-cis-beta-Carotene + 136.574 prot_Q7XA78 => beta-Carotene | chloroplast | 5.2.1.14 | At1g03055 | -
R10557: 9-cis-beta-carotene:O2 oxidoreductase (9',10'-cleaving) | O2, oxygen + 9-cis-beta-Carotene + 3.75721 prot_Q7XJM2 => beta-Ionone + 9-cis-10'-Apo-beta-carotenal | chloroplast | 1.13.11.68 | At2g44990 | -
R10557_REV: 9-cis-beta-carotene:O2 oxidoreductase (9',10'-cleaving) (reversible) | beta-Ionone + 9-cis-10'-Apo-beta-carotenal + 2.85794 prot_Q7XJM2 => O2, oxygen + 9-cis-beta-Carotene | chloroplast | 1.13.11.68 | At2g44990 | -
R10558: 9-cis-10'-apo-beta-carotenal:O2 oxidoreductase (14,15-cleaving, carlactone-forming) | 2 O2, oxygen + 9-cis-10'-Apo-beta-carotenal + 1.38154 prot_Q8VY26 => Carlactone + (2E,4E,6E)-7-Hydroxy-4-methylhepta-2,4,6-trienal | chloroplast | 1.13.11.69 | At4g32810 | -
R10558_REV: 9-cis-10'-apo-beta-carotenal:O2 oxidoreductase (14,15-cleaving, carlactone-forming) (reversible) | Carlactone + (2E,4E,6E)-7-Hydroxy-4-methylhepta-2,4,6-trienal + 2.99764 prot_Q8VY26 => 2 O2, oxygen + 9-cis-10'-Apo-beta-carotenal | chloroplast | 1.13.11.69 | At4g32810 | -

Genes: At1g03055, At2g44990, At4g32810